AGORA2 Escherichia coli KTE19: Taurine and hypotaurine metabolism
Organism: Escherichia coli KTE19
3 reactions and 7 genes.

1. 3-Sulfoalanine Carboxy-Lyase, EC 4.1.1.15, 4.1.1.29
   L-cysteate(1-) + H+ → CO2 + Taurine  (cytosol)
   Genes: WP_016233533.1 or WP_000978665.1
   Rhea 25224; KEGG R01682; MetaNetX MNXR101032

2. L-arginine:taurine amidinotransferase
   L-arginine + Taurine ⇌ Ornithine + Taurocyamine  (cytosol)
   Genes: WE5_RS03310 or WE5_RS05650 or WE5_RS22395 or WE5_RS13220

3. Hypotaurine:NAD+ Oxidoreductase
   H2O + Hypotaurine + NAD+ ⇌ H+ + NADH + Taurine  (cytosol)
   Genes: WP_000160795.1
   MetaNetX MNXR105333

Genes: WP_016233533.1, WP_000978665.1, WE5_RS03310, WE5_RS05650, WE5_RS22395, WE5_RS13220, WP_000160795.1